One subsystem of 1965570.0 (lanl/friendlyNets), a genome-scale metabolic model of Anaeromassilibacillus sp. An172: 3 reactions.
The model file names no subsystems; reactions are grouped by the subsystem or pathway that their identifiers have in BiGG, VMH, KEGG or MetaCyc, so a group may be only a fragment of its pathway.

1. RXN-9277, EC 1.14.13.-
   NADPH + O2 + H+ + 3-Octaprenyl-4-hydroxybenzoate → 3,4-dihydroxy-5-all-trans-octaprenylbenzoate + H2O + NADP  (cytosol)

2. 3-octaprenyl-4,5-dihydroxybenzoate methyltransferase, EC 2.1.1.114
   S-Adenosyl-L-methionine + 3,4-dihydroxy-5-all-trans-octaprenylbenzoate → S-Adenosyl-homocysteine + H+ + 3-(3,7,11,15,19,23-octamethyltetracosa-2,6,10,14,18,22-hexaenyl) -4-hydroxy-5-methoxy-benzoic acid  (cytosol)

3. RXN-9283, EC 4.1.1.-
   3-(3,7,11,15,19,23-octamethyltetracosa-2,6,10,14,18,22-hexaenyl) -4-hydroxy-5-methoxy-benzoic acid + H+ → CO2 + 2-Octaprenyl-6-methoxyphenol  (cytosol)

Subsystem: ubiquinol-8 biosynthesis (eukaryotic)